# Cardiolipin Biosynthesis CL(13:0/21:0/i-22:0/a-25:0) (SMP0270336)

Organism: Mus musculus
Category: Metabolite Pathway / Metabolic

## Description
Cardiolipin (CL) is an important component of the inner mitochondrial membrane where it constitutes about 20% of the total lipid composition. It is essential for the optimal function of numerous enzymes that are involved in mitochondrial energy metabolism (Wikipedia). Cardiolipin biosynthesis occurs mainly in the mitochondria, but there also exists an alternative synthesis route for CDP-diacylglycerol that takes place in the endoplasmic reticulum. This second route may supplement this pathway. All membrane-localized enzymes are coloured dark green in the image. First, dihydroxyacetone phosphate (or glycerone phosphate) from glycolysis is used by the cytosolic enzyme glycerol-3-phosphate dehydrogenase [NAD(+)] to synthesize sn-glycerol 3-phosphate. Second, the mitochondrial outer membrane enzyme glycerol-3-phosphate acyltransferase esterifies an acyl-group to the sn-1 position of sn-glycerol 3-phosphate to form 1-acyl-sn-glycerol 3-phosphate (lysophosphatidic acid or LPA). Third, the enzyme 1-acyl-sn-glycerol-3-phosphate acyltransferase converts LPA into phosphatidic acid (PA or 1,2-diacyl-sn-glycerol 3-phosphate) by esterifying an acyl-group to the sn-2 position of the glycerol backbone. PA is then transferred to the inner mitochondrial membrane to continue cardiolipin synthesis. Fourth, magnesium-dependent phosphatidate cytidylyltransferase catalyzes the conversion of PA into CDP-diacylglycerol. Fifth, CDP-diacylglycerol--glycerol-3-phosphate 3-phosphatidyltransferase synthesizes phosphatidylglycerophosphate (PGP). Sixth, phosphatidylglycerophosphatase and protein-tyrosine phosphatase dephosphorylates PGP to form phosphatidylglycerol (PG). Last, cardiolipin synthase catalyzes the synthesis of cardiolipin by transferring a phosphatidyl group from a second CDP-diacylglycerol to PG. It requires a divalent metal cation cofactor.

## Reactions among these elements
1. Dihydroxyacetone phosphate + NADH => Glycerol 3-phosphate + NAD; enzyme: Glycerol-3-phosphate dehydrogenase [NAD(+)], cytoplasmic (Gpd1)

## Proteins
Glycerol-3-phosphate dehydrogenase [NAD(+)], cytoplasmic (Gpd1, P13707); Glycerol-3-phosphate dehydrogenase [NAD(+)], cytoplasmic (Gpd1, Q5DTS5); 1-Acyl-sn-glycerol-3-phosphate acyltransferase epsilon (Agpat5, Q9D1E8); 1-acyl-sn-glycerol-3-phosphate acyltransferase epsilon (Agpat5, Q8CGN6); Phosphatidate cytidylyltransferase 2 (Cds2, Q99L43); Phosphatidate cytidylyltransferase 2 (Cds2, Q6NSU1); CDP-diacylglycerol--glycerol-3-phosphate 3-phosphatidyltransferase, mitochondrial (Pgs1, Q8BHF7); CDP-diacylglycerol--glycerol-3-phosphate 3-phosphatidyltransferase, mitochondrial (Pgs1, Q8R4R7); Phosphatidylglycerophosphatase and protein-tyrosine phosphatase 1 (Ptpmt1, Q66GT5); Phosphatidylglycerophosphatase and protein-tyrosine phosphatase 1 (Ptpmt1, Q9D622); Glycerol-3-phosphate acyltransferase; Cardiolipin synthase

## Genes in the diagram
Gpam, Crls1

## Metabolites
CDP-DG(i-22:0/a-25:0); Coenzyme A; Cytidine monophosphate; Cytidine triphosphate; Dihydroxyacetone phosphate; Glycerol 3-phosphate; Heneicosanoyl-CoA; Hydrogen Ion; NAD; NADH; PG(16:0/16:0); Phosphate; Pyrophosphate; Tridecanoyl-CoA; Water

## References
PMID 3027100, PMID 3755721, PMID 3015943, PMID 1721057, PMID 16682971, PMID 16141072